E_coli_KTE31_388739.3_gf_NN (MGXlab/DNNGIOR): Pantothenate and CoA biosynthesis
Organism: an organism or community that the file does not name
12 reactions.
The model file names no subsystems; reactions are grouped by the subsystem or pathway that their identifiers have in BiGG, VMH, KEGG or MetaCyc, so a group may be only a fragment of its pathway.

1. ATP:pantothenate 4'-phosphotransferase, EC 2.7.1.33
   PAN + ATP → 4-phosphopantothenate + ADP + H+  (cytosol)

2. phosphopantothenate-cysteine ligase, EC 6.3.2.5
   CTP + 4-phosphopantothenate + L-Cysteine → (R)-4'-Phosphopantothenoyl-L-cysteine + PPi + CMP + 2 H+  (cytosol)

3. N-[(R)-4'-Phosphopantothenoyl]-L-cysteine carboxy-lyase, EC 4.1.1.36
   (R)-4'-Phosphopantothenoyl-L-cysteine + H+ → Phosphopantetheine + CO2  (cytosol)

4. ATP:pantetheine-4'-phosphate adenylyltransferase, EC 2.7.7.3
   Phosphopantetheine + ATP → PPi + Dephospho-CoA  (cytosol)

5. ATP:dephospho-CoA 3'-phosphotransferase, EC 2.7.1.24
   Dephospho-CoA + ATP → ADP + CoA + H+  (cytosol)

6. (R)-4'-Phosphopantothenate:L-cysteine ligase, EC 6.3.2.5, 6.3.2.51
   ATP + L-Cysteine + 4-phosphopantothenate → PPi + AMP + 2 H+ + (R)-4'-Phosphopantothenoyl-L-cysteine  (cytosol)

7. CoA:apo-[acyl-carrier-protein] pantetheinephosphotransferase, EC 2.7.8.-, 2.7.8.7
   apo-ACP + CoA ⇌ Adenosine 3-5-bisphosphate + ACP  (cytosol)

8. 2,3-Dihydroxy-3-methylbutanoate:NADP+ oxidoreductase (isomerizing), EC 1.1.1.86
   ALCTT + NADPH + H+ ⇌ 2,3-Dihydroxy-isovalerate + NADP  (cytosol)

9. 2,3-Dihydroxy-3-methylbutanoate hydro-lyase, EC 4.2.1.9
   2,3-Dihydroxy-isovalerate → 3-Methyl-2-oxobutanoate + H2O  (cytosol)

10. 5,10-Methylenetetrahydrofolate:3-methyl-2-oxobutanoate, EC 2.1.2.11
   H2O + 3-Methyl-2-oxobutanoate + 5-10-Methylenetetrahydrofolate ⇌ 2-Dehydropantoate + Tetrahydrofolate  (cytosol)

11. ATP:pantothenate 4'-phosphotransferase, EC 2.7.1.33
   N-Pantothenoylcysteine + ATP → ADP + H+ + (R)-4'-Phosphopantothenoyl-L-cysteine  (cytosol)

12. ATP:pantothenate 4'-phosphotransferase, EC 2.7.1.33, 2.7.1.34
   Pantetheine + ATP → ADP + H+ + Phosphopantetheine  (cytosol)